One subsystem of Path2Models BMID000000140473, a genome-scale metabolic model of Alicycliphilus denitrificans (strain JCM 14587 / BC): 30 reactions and 35 genes.
The model assigns no subsystems; reactions are grouped by the KEGG pathway of their KEGG reaction, so a group may be only a fragment of its pathway. Arrows are two-way because the pipeline did not curate directions.

- UDP-D-glucose(2-) ⇌ UDP-alpha-D-galactose in the intracellular. UDP-glucose 4-epimerase (EC 5.1.3.2), encoded by Alide_0889 or MetaCyc_GHGY_895_MONOMER.
- UDP-alpha-D-galacturonate ⇌ UDP-alpha-D-glucuronate(3-) in the intracellular. UDP-glucuronate 4-epimerase (EC 5.1.3.6), encoded by Alide_0482.
- H2O + UDP-D-glucose(2-) + 2 NAD(+) ⇌ 3 H(+) + 2 NADH(2-) + UDP-alpha-D-glucuronate(3-) in the intracellular. UDP-glucose:NAD+ 6-oxidoreductase (EC 1.1.1.22), encoded by Alide_0481 or MetaCyc_GHGY_487_MONOMER.
- H2O + 2 NAD(+) + UDP-N-acetyl-alpha-D-mannosamine ⇌ 3 H(+) + 2 NADH(2-) + UDP-N-acetyl-alpha-D-mannosaminouronate in the intracellular. UDP-N-acetyl-D-mannosamine:NAD+ 1-oxidoreductase (EC 1.1.1.336), encoded by Alide_0749.
- H(+) + NADH(2-) + UDP-N-acetyl-3-O-(1-carboxylatovinyl)-alpha-D-glucosamine ⇌ UDP-N-acetyl-alpha-D-muramate + NAD(+) in the intracellular. UDP-N-acetylmuramate:NADP+ oxidoreductase (EC 1.1.1.158), encoded by Alide_1498.
- H2O + 2 NAD(+) + UDP-N-acetyl-alpha-D-galactosamine ⇌ 2 H(+) + H(+) + 2 NADH(2-) + UDP-N-2-acetamido-2-deoxy-alpha-D-glucuronate in the intracellular. R06894 (EC 1.1.1.-), encoded by Alide_0758.
- H(+) + NADH(2-) + CDP-4-dehydro-6-deoxy-D-glucose(2-) ⇌ CDP-4-dehydro-3,6-dideoxy-D-glucose(2-) + H2O + NAD(+) in the intracellular. CDP-4-dehydro-3,6-dideoxy-D-glucose:NAD+ 3-oxydoreductase (EC 1.17.1.1), encoded by Alide_1414 or Alide_2704.
- H(+) + CDP-4-dehydro-6-deoxy-D-glucose(2-) + NADPH ⇌ CDP-4-dehydro-3,6-dideoxy-D-glucose(2-) + H2O + NADP(+) in the intracellular. CDP-4-dehydro-3,6-dideoxy-D-glucose:NADP+ 3-oxydoreductase (EC 1.17.1.1), encoded by Alide_1414 or Alide_2704.
- H(+) + UDP-N-acetyl-3-O-(1-carboxylatovinyl)-alpha-D-glucosamine + NADPH ⇌ NADP(+) + UDP-N-acetyl-alpha-D-muramate in the intracellular. UDP-N-acetylmuramate:NADP+ oxidoreductase (EC 1.1.1.158), encoded by Alide_1498 or MetaCyc_GHGY_1515_MONOMER.
- H2O + UDP-N-acetyl-alpha-D-glucosamine(2-) ⇌ H(+) + UDP + N-acetyl-alpha-D-mannosamine in the intracellular. UDP-N-acetyl-D-glucosamine 2-epimerase (EC 3.2.1.-, 3.2.1.183, 5.1.3.14), encoded by Alide_0748.
- UDP-N-acetyl-alpha-D-glucosamine(2-) ⇌ UDP-N-acetyl-alpha-D-mannosamine in the intracellular. UDP-N-acetyl-D-glucosamine 2-epimerase (EC 5.1.3.14), encoded by Alide_0748 or MetaCyc_GHGY_754_MONOMER.
- UDP-N-acetyl-alpha-D-glucosamine(2-) ⇌ UDP-N-acetyl-alpha-D-galactosamine in the intracellular. UDP-N-acetyl-D-glucosamine 4-epimerase (EC 5.1.3.2, 5.1.3.7), encoded by Alide_0759.
- UDP-N-acetyl-alpha-D-glucosamine(2-) + phosphoenolpyruvate ⇌ UDP-N-acetyl-3-O-(1-carboxylatovinyl)-alpha-D-glucosamine + phosphate in the intracellular. Phosphoenolpyruvate:UDP-N-acetyl-D-glucosamine 1-carboxyvinyl-transferase (EC 2.5.1.7), encoded by Alide_0872 or MetaCyc_GHGY_878_MONOMER.
- N,N'-diacetylchitobiose + H2O ⇌ 2 N-acetyl-D-glucosamine in the intracellular. chitobiose N-acetylglucosaminohydrolase (EC 3.2.1.52), encoded by Alide_3168.
- H2O + chitin ⇌ acetate + chitosan in the intracellular. Chitin amidohydrolase (EC 3.5.1.41), encoded by MetaCyc_GHGY_3155_MONOMER.
- beta-D-fructofuranose 6-phosphate(2-) ⇌ alpha-D-glucose 6-phosphate(2-) in the intracellular. alpha-D-Glucose 6-phosphate ketol-isomerase (EC 5.3.1.9), encoded by Alide_0817 or MetaCyc_GHGY_823_MONOMER.
- H(+) + alpha-D-glucose 6-phosphate(2-) + ADP ⇌ ATP + alpha-D-glucose in the intracellular. ATP:alpha-D-glucose 6-phosphotransferase (EC 2.7.1.1, 2.7.1.2), encoded by Alide_0598.
- an oligophosphate + alpha-D-glucose ⇌ an oligophosphate + alpha-D-glucose 6-phosphate(2-) in the intracellular. Polyphosphate:D-glucose 6-phosphotransferase (EC 2.7.1.63), encoded by Alide_0598.
- alpha-D-glucose 6-phosphate(2-) ⇌ alpha-D-glucose 1-phosphate(2-) in the intracellular. alpha-D-Glucose 1-phosphate 1,6-phosphomutase (EC 5.4.2.10, 5.4.2.2, 5.4.2.5, 5.4.2.6, 5.4.2.8), encoded by MetaCyc_GHGY_2628_MONOMER.
- H(+) + diphosphate(3-) + UDP-D-glucose(2-) ⇌ H(+) + UTP (3-) + alpha-D-glucose 1-phosphate(2-) in the intracellular. UTP:alpha-D-glucose-1-phosphate uridylyltransferase (EC 2.7.7.9), encoded by Alide_2821 or MetaCyc_GHGY_2859_MONOMER.
- H(+) + diphosphate(3-) + UDP-N-acetyl-alpha-D-glucosamine(2-) ⇌ H(+) + UTP (3-) + N-acetyl-alpha-D-glucosamine 1-phosphate(2-) in the intracellular. UTP:N-acetyl-alpha-D-glucosamine-1-phosphate uridylyltransferase (EC 2.7.7.23), encoded by Alide_0716 or MetaCyc_GHGY_722_MONOMER.
- H(+) + CoA + N-acetyl-alpha-D-glucosamine 1-phosphate(2-) ⇌ acetyl-CoA(4-) + alpha-D-glucosamine 1-phosphate(1-) in the intracellular. Acetyl-CoA:D-glucosamine-1-phosphate N-acetyltransferase (EC 2.3.1.157), encoded by Alide_0716 or MetaCyc_GHGY_722_MONOMER.
- alpha-D-glucosamine 1-phosphate(1-) ⇌ 2-ammonio-2-deoxy-D-glucopyranose 6-phosphate(1-) in the intracellular. D-Glucosamine 1-phosphate 1,6-phosphomutase (EC 5.4.2.10, 5.4.2.2), encoded by Alide_2496 or MetaCyc_GHGY_2531_MONOMER.
- L-glutamine zwitterion + beta-D-fructofuranose 6-phosphate(2-) ⇌ 2-ammonio-2-deoxy-D-glucopyranose 6-phosphate(1-) + L-glutamate in the intracellular. L-glutamine:D-fructose-6-phosphate isomerase (deaminating) (EC 2.6.1.16), encoded by Alide_0721 or Alide_2532 or MetaCyc_GHGY_727_MONOMER.
- H2O + 2-ammonio-2-deoxy-D-glucopyranose 6-phosphate(1-) ⇌ NH4(+) + beta-D-fructofuranose 6-phosphate(2-) in the intracellular. D-glucosamine-6-phosphate aminohydrolase (ketol isomerizing) (EC 3.5.99.6), encoded by Alide_2532 or Alide_0721.
- beta-D-fructofuranose 6-phosphate(2-) ⇌ D-mannopyranose 6-phosphate(2-) in the intracellular. D-mannose-6-phosphate aldose-ketose-isomerase (EC 5.3.1.8), encoded by Alide_0735.
- alpha-D-mannose 1-phosphate(2-) ⇌ D-mannopyranose 6-phosphate(2-) in the intracellular. D-mannose 6-phosphate 1,6-phosphomutase (EC 5.4.2.8), encoded by Alide_2592.
- H(+) + ADP + beta-D-fructofuranose 6-phosphate(2-) ⇌ beta-D-fructofuranose + ATP in the intracellular. ATP:D-fructose 6-phosphotransferase (EC 2.7.1.1, 2.7.1.4), encoded by MetaCyc_GHGY_2632_MONOMER.
- H(+) + GTP + alpha-D-mannose 1-phosphate(2-) ⇌ diphosphate(3-) + GDP-alpha-D-mannose in the intracellular. GTP:alpha-D-mannose-1-phosphate guanylyltransferase (EC 2.7.7.13), encoded by Alide_0735 or MetaCyc_GHGY_741_MONOMER.
- H(+) + GDP-alpha-D-mannose + phosphate ⇌ H(+) + GDP(2-) + alpha-D-mannose 1-phosphate(2-) in the intracellular. GDP:D-mannose-1-phosphate guanylyltransferase (EC 2.7.7.22), encoded by Alide_0735.

Subsystem: Amino sugar and nucleotide sugar metabolism